Biosynthesis of ansamycins in Mycoplasma bovis HB0801
Subsystem of Path2Models BMID000000142147, a genome-scale metabolic model of Mycoplasma bovis HB0801. It holds 1 reaction and 1 gene.
The model assigns no subsystems; reactions are grouped by the KEGG pathway of their KEGG reaction, so a group may be only a fragment of its pathway. Arrows are two-way because the pipeline did not curate directions.

1. sedoheptulose-7-phosphate:D-glyceraldehyde-3-phosphate glycolaldehydetransferase, EC 2.2.1.-, 2.2.1.1
   sedoheptulose 7-phosphate(2-) + 1-deoxy-1-imino-D-erythrose 4-phosphate <=> 3-amino-3-deoxy-D-fructose 6-phosphate + D-ribose 5-phosphate  (intracellular)
   Genes: Mbov_0212